Vitamins and Cofactor Biosynthesis in an organism or community that the file does not name
Subsystem of ST32133_grampos_2022gapclosed (jeremymchacon/comets_protocols), a genome-scale metabolic model of an organism or community that the file does not name. It holds 7 reactions and 5 genes.
The model file names no subsystems; reactions are grouped by the subsystem or pathway that their identifiers have in BiGG, VMH, KEGG or MetaCyc, so a group may be only a fragment of its pathway.

- Coenzyme A + H2O => 2 H+ + Pantetheine 4'-phosphate + Adenosine 3',5'-bisphosphate in the cytosol. Acyl Carrier Protein Synthase (EC 3.6.1.-), encoded by ST2676251578.
- 4-Amino-5-hydroxymethyl-2-methylpyrimidine + CTP => 4-Amino-2-methyl-5-phosphomethylpyrimidine + CDP + H+ in the cytosol. Hydroxymethylpyrimidine kinase (CTP), encoded by ST2676253942.
- 4-Amino-5-hydroxymethyl-2-methylpyrimidine + UTP => 4-Amino-2-methyl-5-phosphomethylpyrimidine + H+ + UDP in the cytosol. Hydroxymethylpyrimidine kinase (UTP), encoded by ST2676253942.
- 4-Amino-5-hydroxymethyl-2-methylpyrimidine + GTP => 4-Amino-2-methyl-5-phosphomethylpyrimidine + GDP + H+ in the cytosol. Hydroxymethylpyrimidine kinase (GTP), encoded by ST2676253942.
- 2-C-methyl-D-erythritol 2,4-cyclodiphosphate + H+ + Ferredoxin (reduced form 4:2) => 1-hydroxy-2-methyl-2-(E)-butenyl 4-diphosphate + H2O + Ferredoxin (oxidized form 4:2) in the cytosol. 2C-methyl-D-erythritol 2,4 cyclodiphosphate dehydratase, encoded by ST2676255279.
- D-4'-Phosphopantothenate + CTP + L-Cysteine => N-((R)-4-Phosphopantothenoyl)-L-cysteine + CDP + H+ + Phosphate in the cytosol. Phosphopantothenate-cysteine ligase (EC 6.3.2.5), encoded by ST2676249012.
- 3 Flavin adenine dinucleotide oxidized + Protoporphyrinogen IX => 3 Flavin adenine dinucleotide reduced + Protoporphyrin in the cytosol. Protoporphyrinogen oxidase (anaerobic, FAD), encoded by ST2676249746.

Genes: ST2676251578, ST2676253942, ST2676255279, ST2676249012, ST2676249746